Pathway: Biosynthesis of cofactors - Micromonospora carbonacea (part 2 of 2)
KEGG pathway mcab01240
Organism: Micromonospora carbonacea (Prokaryotes > Bacteria > Actinomycetota > Micromonospora)
The steps and any description are KEGG's general ones. This genome's genes are matched to them by orthology.

Cobalamin biosynthesis, cobyrinate a,c-diamide => cobalamin (module M00122, partly present)
Step 1: Cob(II)yrinate a,c diamide => Adenosyl cobyrinate a,c diamide. 2 ATP + 2 Cob(II)yrinate a,c diamide + [Reduced NADPH---hemoprotein reductase] <=> 2 Triphosphate + 2 Adenosyl cobyrinate a,c diamide + [Oxidized NADPH---hemoprotein reductase] (R12184, EC 2.5.1.17). Catalysed by cob(I)alamin adenosyltransferase: HXZ27_25820; cob(I)alamin adenosyltransferase: cobO (HXZ27_14525).
Step 2: Adenosyl cobyrinate a,c diamide => Adenosyl cobyrinate hexaamide. Adenosyl cobyrinate a,c diamide + 4 L-Glutamine + 4 ATP + 4 H2O <=> Adenosyl cobyrinate hexaamide + 4 L-Glutamate + 4 Orthophosphate + 4 ADP (R05225, EC 6.3.5.10). Catalysed by adenosylcobyric acid synthase: HXZ27_25210.
Step 3: Adenosyl cobyrinate hexaamide => Adenosyl cobinamide. ATP + Adenosyl cobyrinate hexaamide + (R)-1-Aminopropan-2-ol <=> ADP + Orthophosphate + Adenosyl cobinamide (R07302, EC 6.3.1.10). Catalysed by adenosylcobinamide-phosphate synthase: HXZ27_25215.
Step 4: Adenosyl cobinamide => Adenosyl cobinamide phosphate. Reaction R05221 or R06558. No gene is listed for this step.
* Alternative to steps 3-4: Adenosyl cobyrinate hexaamide => Adenosyl cobinamide phosphate. Adenosyl cobyrinate hexaamide + D-1-Aminopropan-2-ol O-phosphate + ATP <=> Adenosyl cobinamide phosphate + ADP + Orthophosphate (R06529, EC 6.3.1.10). Catalysed by adenosylcobinamide-phosphate synthase: HXZ27_25215.
Step 5: Adenosyl cobinamide phosphate => Adenosine-GDP-cobinamide. Reaction R05222. No gene is listed for this step.
Step 6: New starting compound: Dimethylbenzimidazole => N1-(5-Phospho-alpha-D-ribosyl)-5,6-dimethylbenzimidazole. Nicotinate D-ribonucleotide + Dimethylbenzimidazole <=> Nicotinate + N1-(5-Phospho-alpha-D-ribosyl)-5,6-dimethylbenzimidazole + H+ (R04148, EC 2.4.2.21). Catalysed by nicotinate-nucleotide--dimethylbenzimidazole phosphoribosyltransferase: HXZ27_23225, cobT (HXZ27_25150).
Step 7: N1-(5-Phospho-alpha-D-ribosyl)-5,6-dimethylbenzimidazole => alpha-Ribazole. N1-(5-Phospho-alpha-D-ribosyl)-5,6-dimethylbenzimidazole + H2O <=> alpha-Ribazole + Orthophosphate (R04594, EC 3.1.3.73). Catalysed by ribonuclease H / adenosylcobalamin/alpha-ribazole phosphatase: HXZ27_23585.
Step 8: Adenosine-GDP-cobinamide + alpha-Ribazole => Cobamide coenzyme. Cobamide coenzyme + GMP <=> Adenosine-GDP-cobinamide + alpha-Ribazole (R05223, EC 2.7.8.26). Catalysed by adenosylcobinamide-GDP ribazoletransferase: HXZ27_23230.

NAD biosynthesis, tryptophan => quinolinate => NAD (module M00912, partly present)
Step 1: L-Tryptophan => L-Formylkynurenine. L-Tryptophan + Oxygen <=> L-Formylkynurenine (R00678, EC 1.13.11.11). Catalysed by tryptophan 2,3-dioxygenase: HXZ27_19945, HXZ27_25065.
Step 2: L-Formylkynurenine => L-Kynurenine. Reaction R01959. No gene is listed for this step.
Step 3: L-Kynurenine => 3-Hydroxy-L-kynurenine. L-Kynurenine + Oxygen + NADPH + H+ <=> 3-Hydroxy-L-kynurenine + NADP+ + H2O (R01960, EC 1.14.13.9). Catalysed by kynurenine 3-monooxygenase: HXZ27_25055.
Step 4: 3-Hydroxy-L-kynurenine => 3-Hydroxyanthranilate. 3-Hydroxy-L-kynurenine + H2O <=> 3-Hydroxyanthranilate + L-Alanine (R02668, EC 3.7.1.3). Catalysed by kynureninase: kynU (HXZ27_18970), HXZ27_19955, kynU (HXZ27_25060).
Step 5: 3-Hydroxyanthranilate => 2-Amino-3-carboxymuconate semialdehyde. 3-Hydroxyanthranilate + Oxygen <=> 2-Amino-3-carboxymuconate semialdehyde (R02665, EC 1.13.11.6). Catalysed by 3-hydroxyanthranilate 3,4-dioxygenase: HXZ27_25030.
Step 6: 2-Amino-3-carboxymuconate semialdehyde => Quinolinate. Quinolinate + H2O <=> 2-Amino-3-carboxymuconate semialdehyde (R04293). Non-enzymatic.
Step 7: Quinolinate => Nicotinate D-ribonucleotide. Reaction R03348 (nadC), as in step 3 of module M00115.
Step 8: Nicotinate D-ribonucleotide => Deamino-NAD+. Reaction R03005 (HXZ27_24715), as in step 4 of module M00115.
Step 9: Deamino-NAD+ => NAD+. Reaction R00257 (HXZ27_23410), as in step 5 of module M00115.

Thiamine biosynthesis, prokaryotes, AIR (+ DXP/tyrosine) => TMP/TPP (module M00127, partly present)
Step 1: Sulfur-carrier protein => Adenylyl-[sulfur-carrier protein]. Reaction R07459. No gene is listed for this step.
Step 2: Adenylyl-[sulfur-carrier protein] => Thiocarboxy-[sulfur-carrier protein]. Reaction R07461. No gene is listed for this step.
Step 3: New starting compound: L-Tyrosine => Iminoglycine. L-Tyrosine + S-Adenosyl-L-methionine + Reduced acceptor <=> Iminoglycine + 4-Cresol + 5'-Deoxyadenosine + L-Methionine + Acceptor (R10246, EC 4.1.99.19). Catalysed by 2-iminoacetate synthase: nocL (HXZ27_30240).
Step 4: 1-Deoxy-D-xylulose 5-phosphate + Iminoglycine + Thiocarboxy-[sulfur-carrier protein] => 2-[(2R,5Z)-2-Carboxy-4-methylthiazol-5(2H)-ylidene]ethyl phosphate. 1-Deoxy-D-xylulose 5-phosphate + Iminoglycine + Thiocarboxy-[sulfur-carrier protein] <=> 2-[(2R,5Z)-2-Carboxy-4-methylthiazol-5(2H)-ylidene]ethyl phosphate + Sulfur-carrier protein + 2 H2O (R10247, EC 2.8.1.10). Catalysed by thiazole synthase: HXZ27_27440.
Step 5: 2-[(2R,5Z)-2-Carboxy-4-methylthiazol-5(2H)-ylidene]ethyl phosphate => 2-(2-Carboxy-4-methylthiazol-5-yl)ethyl phosphate. Reaction R09977. No gene is listed for this step.
Step 6: New starting compound: Aminoimidazole ribotide => 4-Amino-2-methyl-5-(phosphooxymethyl)pyrimidine. Aminoimidazole ribotide + S-Adenosyl-L-methionine <=> 4-Amino-2-methyl-5-(phosphooxymethyl)pyrimidine + 5'-Deoxyadenosine + L-Methionine + Formate + CO (R03472, EC 4.1.99.17). Catalysed by phosphomethylpyrimidine synthase: thiC (HXZ27_27420).
Step 7: 4-Amino-2-methyl-5-(phosphooxymethyl)pyrimidine => 4-Amino-5-hydroxymethyl-2-methylpyrimidine diphosphate. ATP + 4-Amino-2-methyl-5-(phosphooxymethyl)pyrimidine <=> ADP + 4-Amino-5-hydroxymethyl-2-methylpyrimidine diphosphate (R04509, EC 2.7.4.7). Catalysed by hydroxymethylpyrimidine/phosphomethylpyrimidine kinase: thiD (HXZ27_27425).
Step 8: 4-Amino-5-hydroxymethyl-2-methylpyrimidine diphosphate + 2-(2-Carboxy-4-methylthiazol-5-yl)ethyl phosphate => Thiamin monophosphate. 4-Amino-5-hydroxymethyl-2-methylpyrimidine diphosphate + 2-(2-Carboxy-4-methylthiazol-5-yl)ethyl phosphate <=> Thiamin monophosphate + Diphosphate + CO2 (R10712, EC 2.5.1.3). Catalysed by thiamine-phosphate pyrophosphorylase: HXZ27_27455.
Step 9: Thiamin monophosphate => Thiamin diphosphate. ATP + Thiamin monophosphate <=> ADP + Thiamin diphosphate (R00617, EC 2.7.4.16). Catalysed by thiamine-monophosphate kinase: HXZ27_07960.

Ubiquinone biosynthesis, prokaryotes, chorismate (+ polyprenyl-PP) => ubiquinol (module M00117, partly present)
Step 1: Chorismate <=> 4-Hydroxybenzoate. Reaction R01302. No gene is listed for this step.
Step 2: 4-Hydroxybenzoate + all-trans-Polyprenyl diphosphate => 4-Hydroxy-3-polyprenylbenzoate. all-trans-Polyprenyl diphosphate + 4-Hydroxybenzoate <=> 4-Hydroxy-3-polyprenylbenzoate + Diphosphate (R05000, EC 2.5.1.39). Catalysed by 4-hydroxybenzoate polyprenyltransferase: HXZ27_01730.
Step 3: 4-Hydroxy-3-polyprenylbenzoate => 2-Polyprenylphenol. 2-Polyprenylphenol + CO2 <=> 4-Hydroxy-3-polyprenylbenzoate (R04985, EC 4.1.1.98). Catalysed by 4-hydroxy-3-polyprenylbenzoate decarboxylase: HXZ27_01725; flavin prenyltransferase: HXZ27_01740.
Step 4: 2-Polyprenylphenol => 2-Polyprenyl-6-hydroxyphenol. Reaction R08768. No gene is listed for this step.
Step 5: 2-Polyprenyl-6-hydroxyphenol => 2-Polyprenyl-6-methoxyphenol. 2-Polyprenyl-6-hydroxyphenol + S-Adenosyl-L-methionine <=> 2-Polyprenyl-6-methoxyphenol + S-Adenosyl-L-homocysteine (R08769, EC 2.1.1.222). Catalysed by 2-polyprenyl-6-hydroxyphenyl methylase / 3-demethylubiquinone-9 3-methyltransferase: HXZ27_29140.
Step 6: 2-Polyprenyl-6-methoxyphenol => 2-Methoxy-6-all-trans-polyprenyl-1,4-benzoquinol. Reaction R12658. No gene is listed for this step.
Step 7: 2-Methoxy-6-all-trans-polyprenyl-1,4-benzoquinol => 5-Methoxy-2-methyl-3-(all-trans-polyprenyl)benzene-1,4-diol. S-Adenosyl-L-methionine + 2-Methoxy-6-all-trans-polyprenyl-1,4-benzoquinol <=> S-Adenosyl-L-homocysteine + 5-Methoxy-2-methyl-3-(all-trans-polyprenyl)benzene-1,4-diol (R09737, EC 2.1.1.201). Catalysed by demethylmenaquinone methyltransferase / 2-methoxy-6-polyprenyl-1,4-benzoquinol methylase: HXZ27_01940.
Step 8: 5-Methoxy-2-methyl-3-(all-trans-polyprenyl)benzene-1,4-diol => 3-Demethylubiquinol. Reaction R12067. No gene is listed for this step.
Step 9: 3-Demethylubiquinol => Ubiquinol. S-Adenosyl-L-methionine + 3-Demethylubiquinol <=> S-Adenosyl-L-homocysteine + Ubiquinol (R12657, EC 2.1.1.64). Catalysed by 2-polyprenyl-6-hydroxyphenyl methylase / 3-demethylubiquinone-9 3-methyltransferase: HXZ27_29140.

F420 biosynthesis, archaea (module M00378, partly present)
Step 1: 5-Amino-6-(1-D-ribitylamino)uracil => 5-Amino-5-(4-hydroxybenzyl)-6-(D-ribitylimino)-5,6-dihydrouracil. Reaction R12161. No gene is listed for this step.
Step 2: 5-Amino-5-(4-hydroxybenzyl)-6-(D-ribitylimino)-5,6-dihydrouracil => 7,8-Didemethyl-8-hydroxy-5-deazariboflavin. Reaction R12162. No gene is listed for this step.
Step 3: New starting compound: (2S)-2-Phospholactate => (2S)-Lactyl-2-diphospho-5'-guanosine. (2S)-2-Phospholactate + GTP <=> (2S)-Lactyl-2-diphospho-5'-guanosine + Diphosphate (R09397, EC 2.7.7.68). Catalysed by 2-phospho-L-lactate/phosphoenolpyruvate guanylyltransferase: cofC (HXZ27_07905).
Step 4: (2S)-Lactyl-2-diphospho-5'-guanosine + 7,8-Didemethyl-8-hydroxy-5-deazariboflavin => Coenzyme F420-0. 7,8-Didemethyl-8-hydroxy-5-deazariboflavin + (2S)-Lactyl-2-diphospho-5'-guanosine <=> Coenzyme F420-0 + GMP (R09398, EC 2.7.8.28). Catalysed by LPPG:FO 2-phospho-L-lactate transferase: HXZ27_05700.
Step 5: Coenzyme F420-0 => Coenzyme F420-1. Coenzyme F420-0 + GTP + L-Glutamate <=> Coenzyme F420-1 + GDP + Orthophosphate (R09399, EC 6.3.2.31). Catalysed by coenzyme F420-0:L-glutamate ligase / coenzyme F420-1:gamma-L-glutamate ligase: HXZ27_05695.
Step 6: Coenzyme F420-1 => Coenzyme F420. Coenzyme F420-1 + GTP + L-Glutamate <=> Coenzyme F420 + GDP + Orthophosphate (R09400, EC 6.3.2.34). Catalysed by coenzyme F420-0:L-glutamate ligase / coenzyme F420-1:gamma-L-glutamate ligase: HXZ27_05695.

Molybdenum cofactor biosynthesis, GTP => molybdenum cofactor (module M00880, partly present)
Step 1: GTP => (8S)-3',8-Cyclo-7,8-dihydroguanosine 5'-triphosphate. GTP + S-Adenosyl-L-methionine + Reduced acceptor <=> (8S)-3',8-Cyclo-7,8-dihydroguanosine 5'-triphosphate + 5'-Deoxyadenosine + L-Methionine + Acceptor (R09394, EC 4.1.99.22). Catalysed by GTP 3',8-cyclase: HXZ27_31440.
Step 2: (8S)-3',8-Cyclo-7,8-dihydroguanosine 5'-triphosphate => Precursor Z. (8S)-3',8-Cyclo-7,8-dihydroguanosine 5'-triphosphate + H2O <=> Precursor Z + Diphosphate (R11372, EC 4.6.1.17). Catalysed by cyclic pyranopterin monophosphate synthase: moaC (HXZ27_31515).
Step 3: Precursor Z => Molybdopterin. Precursor Z + 2 Thiocarboxy-[sulfur-carrier protein] <=> Molybdopterin + 2 Sulfur-carrier protein (R09395, EC 2.8.1.12). Catalysed by molybdopterin synthase catalytic subunit: HXZ27_31500.
Step 4: Molybdopterin => Adenylated molybdopterin. Reaction R09726. No gene is listed for this step.
Step 5: Adenylated molybdopterin => Molybdoenzyme molybdenum cofactor. Adenylated molybdopterin + Molybdate <=> Molybdoenzyme molybdenum cofactor + AMP + H2O (R09735, EC 2.10.1.1). Catalysed by molybdopterin molybdotransferase: HXZ27_04480, HXZ27_31505.

C1-unit interconversion, prokaryotes (module M00140, partly present)
Step 1: Tetrahydrofolate => 5,10-Methylenetetrahydrofolate. 5,10-Methylenetetrahydrofolate + Glycine + H2O <=> Tetrahydrofolate + L-Serine (R00945, EC 2.1.2.1). Catalysed by glycine hydroxymethyltransferase: HXZ27_18290.
Step 2: 5,10-Methylenetetrahydrofolate <=> 5,10-Methenyltetrahydrofolate. 5,10-Methylenetetrahydrofolate + NADP+ <=> 5,10-Methenyltetrahydrofolate + NADPH (R01220, EC 1.5.1.5). Catalysed by methylenetetrahydrofolate dehydrogenase (NADP+) / methenyltetrahydrofolate cyclohydrolase: HXZ27_19605, HXZ27_26965.
Step 3: 5,10-Methenyltetrahydrofolate <=> 10-Formyltetrahydrofolate. 5,10-Methenyltetrahydrofolate + H2O <=> 10-Formyltetrahydrofolate + H+ (R01655, EC 3.5.4.9). Catalysed by methylenetetrahydrofolate dehydrogenase (NADP+) / methenyltetrahydrofolate cyclohydrolase: HXZ27_19605, HXZ27_26965.
Step 4: 10-Formyltetrahydrofolate => Tetrahydrofolate. Reaction R00943. No gene is listed for this step.

Further reactions
* 1,4-Dihydroxy-2-naphthoyl-CoA => 1,4-Dihydroxy-2-naphthoate. 1,4-Dihydroxy-2-naphthoyl-CoA + H2O <=> 1,4-Dihydroxy-2-naphthoate + CoA (R07262, EC 3.1.2.28). Catalysed by 1,4-dihydroxy-2-naphthoyl-CoA hydrolase: HXZ27_20160.
* Malonyl-[acp] methyl ester => 3-Ketoglutaryl-[acp] methyl ester. Malonyl-[acp] methyl ester + Malonyl-[acyl-carrier protein] <=> 3-Ketoglutaryl-[acp] methyl ester + CO2 + Acyl-carrier protein (R10115, EC 2.3.1.179). Catalysed by 3-oxoacyl-[acyl-carrier-protein] synthase II: HXZ27_13425, HXZ27_13430, HXZ27_18190, HXZ27_18205, fabF (HXZ27_23830), HXZ27_30050, fabF (HXZ27_30060).
* 3-Ketoglutaryl-[acp] methyl ester => 3-Hydroxyglutaryl-[acp] methyl ester. 3-Ketoglutaryl-[acp] methyl ester + NADPH + H+ <=> 3-Hydroxyglutaryl-[acp] methyl ester + NADP+ (R10116, EC 1.1.1.100). Catalysed by 3-oxoacyl-[acyl-carrier protein] reductase: HXZ27_00790, HXZ27_04330, HXZ27_10175, HXZ27_10800, HXZ27_12500, HXZ27_13450, HXZ27_14050, HXZ27_16030, HXZ27_21800, HXZ27_24585, fabG (HXZ27_26055).
* Glutaryl-[acp] methyl ester => 3-Ketopimeloyl-[acp] methyl ester. Glutaryl-[acp] methyl ester + Malonyl-[acyl-carrier protein] <=> 3-Ketopimeloyl-[acp] methyl ester + CO2 + Acyl-carrier protein (R10119, EC 2.3.1.179). Catalysed by 3-oxoacyl-[acyl-carrier-protein] synthase II: HXZ27_13425, HXZ27_13430, HXZ27_18190, HXZ27_18205, fabF, HXZ27_30050.
* 3-Ketopimeloyl-[acp] methyl ester => 3-Hydroxypimeloyl-[acp] methyl ester. 3-Ketopimeloyl-[acp] methyl ester + NADPH + H+ <=> 3-Hydroxypimeloyl-[acp] methyl ester + NADP+ (R10120, EC 1.1.1.100). Catalysed by 3-oxoacyl-[acyl-carrier protein] reductase: HXZ27_00790, HXZ27_04330, HXZ27_10175, HXZ27_10800, HXZ27_12500, HXZ27_13450, HXZ27_14050, HXZ27_16030, HXZ27_21800, HXZ27_24585, fabG.
* Demethylmenaquinol => Menaquinol. Demethylmenaquinol + S-Adenosyl-L-methionine <=> Menaquinol + S-Adenosyl-L-homocysteine (R09736, EC 2.1.1.163). Catalysed by demethylmenaquinone methyltransferase / 2-methoxy-6-polyprenyl-1,4-benzoquinol methylase: HXZ27_01940.
* Glycine => Iminoglycine. Glycine + Oxygen <=> Iminoglycine + Hydrogen peroxide (R07463, EC 1.4.3.19). Catalysed by glycine oxidase: thiO (HXZ27_27450).
* D-Fructose 6-phosphate => D-Mannose 6-phosphate. D-Mannose 6-phosphate <=> D-Fructose 6-phosphate (R00772, EC 5.3.1.8). Catalysed by mannose-6-phosphate isomerase: manA (HXZ27_06495), HXZ27_10125.
* GDP-mannose <=> GDP-L-galactose (R00889, EC 5.1.3.18). Catalysed by GDP-D-mannose 3', 5'-epimerase: HXZ27_13465.
* 7,8-Dihydroneopterin => 6-(Hydroxymethyl)-7,8-dihydropterin. 7,8-Dihydroneopterin <=> Glycolaldehyde + 6-(Hydroxymethyl)-7,8-dihydropterin (R03504, EC 4.1.2.25). Catalysed by 7,8-dihydroneopterin aldolase/epimerase/oxygenase: folB (HXZ27_29300).
* 6-(Hydroxymethyl)-7,8-dihydropterin => Dihydropteroate. 6-(Hydroxymethyl)-7,8-dihydropterin + 4-Aminobenzoate <=> Dihydropteroate + H2O (R03066, EC 2.5.1.15). Catalysed by dihydropteroate synthase: folP (HXZ27_04210), folP (HXZ27_29305).
* 6-Hydroxymethyl-7,8-dihydropterin diphosphate => Dihydropteroate. 6-Hydroxymethyl-7,8-dihydropterin diphosphate + 4-Aminobenzoate <=> Diphosphate + Dihydropteroate (R03067, EC 2.5.1.15). Catalysed by dihydropteroate synthase: folP.
* Dihydropteroate => Dihydrofolate. ATP + Dihydropteroate + L-Glutamate <=> ADP + Orthophosphate + Dihydrofolate (R02237, EC 6.3.2.12, 6.3.2.17). Catalysed by dihydrofolate synthase / folylpolyglutamate synthase: HXZ27_24850.
* D-Glucose 1-phosphate => UDP-glucose. UTP + D-Glucose 1-phosphate <=> Diphosphate + UDP-glucose (R00289, EC 2.7.7.9). Catalysed by UTP--glucose-1-phosphate uridylyltransferase: HXZ27_04475.
* UDP-glucose => UDP-glucuronate. UDP-glucose + H2O + 2 NAD+ <=> UDP-glucuronate + 2 NADH + 2 H+ (R00286, EC 1.1.1.22). Catalysed by UDPglucose 6-dehydrogenase: HXZ27_05640.
* L-Gulonate => L-Gulono-1,4-lactone. L-Gulono-1,4-lactone + H2O <=> L-Gulonate (R02933, EC 3.1.1.17). Catalysed by gluconolactonase: HXZ27_30145.
* 2-Oxo-3-hydroxy-4-phosphobutanoate <=> O-Phospho-4-hydroxy-L-threonine. O-Phospho-4-hydroxy-L-threonine + 2-Oxoglutarate <=> 2-Oxo-3-hydroxy-4-phosphobutanoate + L-Glutamate (R05085, EC 2.6.1.52). Catalysed by phosphoserine aminotransferase: HXZ27_02725.
* Pyridoxine phosphate => Pyridoxal phosphate. Pyridoxine phosphate + Oxygen <=> Hydrogen peroxide + Pyridoxal phosphate (R00278, EC 1.4.3.5). Catalysed by pyridoxamine 5'-phosphate oxidase: pdxH (HXZ27_02735).
* (2R)-O-Phospho-3-sulfolactate => (2R)-3-Sulfolactate. (2R)-O-Phospho-3-sulfolactate + H2O <=> (2R)-3-Sulfolactate + Orthophosphate (R05789, EC 3.1.3.71). Catalysed by 2-phosphosulfolactate phosphatase: HXZ27_00855.
* 3-Aminopropanal => beta-Alanine. 3-Aminopropanal + NAD+ + H2O <=> beta-Alanine + NADH + H+ (R00904, EC 1.2.1.3). Catalysed by aldehyde dehydrogenase (NAD+): HXZ27_04895, HXZ27_12890.
* 8-Amino-7-(carboxyamino)nonanoate => Dethiobiotin. 8-Amino-7-(carboxyamino)nonanoate + ATP <=> Dethiobiotin + ADP + Orthophosphate (R12934, EC 6.3.3.3). Catalysed by dethiobiotin synthetase: bioD.
* L-Glutamate => gamma-L-Glutamyl-L-cysteine. ATP + L-Glutamate + L-Cysteine <=> ADP + Orthophosphate + gamma-L-Glutamyl-L-cysteine (R00894, EC 6.3.2.2). Catalysed by glutamate---cysteine ligase: egtA (HXZ27_18510).
* D-Ribose 5-phosphate + D-Glyceraldehyde 3-phosphate + L-Glutamine => Pyridoxal phosphate. D-Ribose 5-phosphate + D-Glyceraldehyde 3-phosphate + L-Glutamine <=> Pyridoxal phosphate + L-Glutamate + 3 H2O + Orthophosphate (R10089, EC 4.3.3.6). Catalysed by pyridoxal 5'-phosphate synthase pdxS subunit: pdxS (HXZ27_11705); pyridoxal 5'-phosphate synthase pdxT subunit: pdxT (HXZ27_11710).
* 7,8-Dihydroneopterin 3'-triphosphate => 7,8-Dihydroneopterin. 7,8-Dihydroneopterin 3'-triphosphate + 3 H2O <=> 7,8-Dihydroneopterin + 3 Orthophosphate (R04620, EC 3.1.3.1). Catalysed by alkaline phosphatase D: HXZ27_13775, HXZ27_23740, HXZ27_24820.
* Chorismate => 4-Amino-4-deoxychorismate. Chorismate + L-Glutamine <=> 4-Amino-4-deoxychorismate + L-Glutamate (R01716, EC 2.6.1.85). Catalysed by para-aminobenzoate synthetase component II: HXZ27_00340; para-aminobenzoate synthetase component I: HXZ27_19575.
* 4-Amino-4-deoxychorismate => 4-Aminobenzoate. 4-Amino-4-deoxychorismate <=> 4-Aminobenzoate + Pyruvate (R05553, EC 4.1.3.38). Catalysed by 4-amino-4-deoxychorismate lyase: HXZ27_28505.
* Phylloquinone => Phylloquinol. Phylloquinone + NADH + H+ <=> Phylloquinol + NAD+ (R03816, EC 1.6.5.2). Catalysed by NAD(P)H dehydrogenase (quinone): HXZ27_15590; NAD(P)H dehydrogenase (quinone): HXZ27_15950, wrbA (HXZ27_16035), wrbA (HXZ27_21240); NAD(P)H dehydrogenase (quinone): HXZ27_04165, HXZ27_29095.
* Heme => Heme O. Heme + H2O + trans,trans-Farnesyl diphosphate <=> Heme O + Diphosphate (R07411, EC 2.5.1.141). Catalysed by heme o synthase: HXZ27_21915.
* Heme O => Heme A. Heme O + H2O + 2 Acceptor <=> Heme A + 2 Reduced acceptor (R07412, EC 1.17.99.9). Catalysed by heme a synthase: HXZ27_21900.
* GTP => 7,8-Dihydroneopterin 3'-triphosphate. GTP + H2O <=> 7,8-Dihydroneopterin 3'-triphosphate + Formate (R00424, EC 3.5.4.16). Catalysed by GTP cyclohydrolase IA: folE (HXZ27_29360).
* 4-Methyl-5-(2-phosphooxyethyl)thiazole + 4-Amino-5-hydroxymethyl-2-methylpyrimidine diphosphate => Thiamin monophosphate. 4-Amino-5-hydroxymethyl-2-methylpyrimidine diphosphate + 4-Methyl-5-(2-phosphooxyethyl)thiazole <=> Diphosphate + Thiamin monophosphate (R03223, EC 2.5.1.3). Catalysed by thiamine-phosphate pyrophosphorylase: HXZ27_27455.
* Menaquinone => Menaquinol. Menaquinone + H+ + NADH <=> Menaquinol + NAD+ (R02964, EC 1.6.5.2). Catalysed by NAD(P)H dehydrogenase (quinone): HXZ27_15590; NAD(P)H dehydrogenase (quinone): HXZ27_15950, wrbA; NAD(P)H dehydrogenase (quinone): HXZ27_04165, HXZ27_29095.
* NAD+ => NADP+. ATP + NAD+ <=> ADP + NADP+ (R00104, EC 2.7.1.23). Catalysed by NAD+ kinase: HXZ27_15180.
* Tetrahydrofolate <=> THF-L-glutamate. ATP + Tetrahydrofolate + L-Glutamate <=> ADP + Orthophosphate + THF-L-glutamate (R00942, EC 6.3.2.17). Catalysed by dihydrofolate synthase / folylpolyglutamate synthase: HXZ27_24850.
* 4-Amino-5-hydroxymethyl-2-methylpyrimidine => 4-Amino-2-methyl-5-(phosphooxymethyl)pyrimidine. ATP + 4-Amino-5-hydroxymethyl-2-methylpyrimidine <=> ADP + 4-Amino-2-methyl-5-(phosphooxymethyl)pyrimidine (R03471, EC 2.7.1.49). Catalysed by hydroxymethylpyrimidine/phosphomethylpyrimidine kinase: thiD.
* Enzyme N6-(dihydrolipoyl)lysine <=> Enzyme N6-(lipoyl)lysine. Enzyme N6-(dihydrolipoyl)lysine + NAD+ <=> Enzyme N6-(lipoyl)lysine + NADH + H+ (R07618, EC 1.8.1.4). Catalysed by dihydrolipoyl dehydrogenase: lpdA (HXZ27_23255).
* L-Methionine => S-Adenosyl-L-methionine. Orthophosphate + Diphosphate + S-Adenosyl-L-methionine <=> ATP + L-Methionine + H2O (R00177, EC 2.5.1.6). Catalysed by S-adenosylmethionine synthetase: HXZ27_01370, HXZ27_06225, HXZ27_20505.
* Nicotinamide => Nicotinate. Nicotinamide + H2O <=> Nicotinate + Ammonia (R01268, EC 3.5.1.19). Catalysed by nicotinamidase/pyrazinamidase: HXZ27_07085.
* Nicotinate => Nicotinate D-ribonucleotide. Nicotinate D-ribonucleotide + Diphosphate + ADP + Orthophosphate <=> Nicotinate + 5-Phospho-alpha-D-ribose 1-diphosphate + ATP + H2O + H+ (R01724, EC 6.3.4.21). Catalysed by nicotinate phosphoribosyltransferase: HXZ27_07090.
* Cob(I)alamin => Cobamide coenzyme. ATP + Cob(I)alamin <=> Triphosphate + Cobamide coenzyme (R01492, EC 2.5.1.17). Catalysed by cob(I)alamin adenosyltransferase: HXZ27_25820; cob(I)alamin adenosyltransferase: cobO.
* 3-(4-Hydroxyphenyl)pyruvate => Homogentisate. 3-(4-Hydroxyphenyl)pyruvate + Oxygen <=> Homogentisate + CO2 (R02521, EC 1.13.11.27). Catalysed by 4-hydroxyphenylpyruvate dioxygenase: hppD (HXZ27_29045).
* L-Cysteine => [Enzyme]-S-sulfanylcysteine. [Enzyme]-cysteine + L-Cysteine <=> [Enzyme]-S-sulfanylcysteine + L-Alanine (R07460, EC 2.8.1.7). Catalysed by cysteine desulfurase: HXZ27_07475, HXZ27_15480, HXZ27_23135.
* Reduced FMN => Dimethylbenzimidazole. Reduced FMN + Oxygen <=> Dimethylbenzimidazole + D-Erythrose 4-phosphate + H2O (R09083, EC 1.13.11.79). Catalysed by 5,6-dimethylbenzimidazole synthase: bluB (HXZ27_01050).
* THF-polyglutamate <=> THF-polyglutamate. ATP + THF-polyglutamate(n) + L-Glutamate <=> ADP + Orthophosphate + THF-polyglutamate(n+1) (R04241, EC 6.3.2.17). Catalysed by dihydrofolate synthase / folylpolyglutamate synthase: HXZ27_24850.

Other genes on the map
* folK (HXZ27_29295): 2-amino-4-hydroxy-6-hydroxymethyldihydropteridine diphosphokinase [K00950; EC 2.7.6.3]

Modules complete in this genome
* Riboflavin biosynthesis, plants and bacteria, GTP => riboflavin/FMN/FAD (M00125)
* Adenine ribonucleotide biosynthesis, IMP => ADP,ATP (M00049)
* Pyrimidine ribonucleotide biosynthesis, UMP => UDP/UTP,CDP/CTP (M00052)
* NAD biosynthesis, aspartate => quinolinate => NAD (M00115)
* Pantothenate biosynthesis, valine/L-aspartate => pantothenate (M00119)
* Coenzyme A biosynthesis, pantothenate => CoA (M00120)
* Heme biosynthesis, plants and bacteria, glutamate => heme (M00121)
* Biotin biosynthesis, pimeloyl-ACP/CoA => biotin (M00123)
* Siroheme biosynthesis, glutamyl-tRNA => siroheme (M00846)
* Lipoic acid biosynthesis, plants and bacteria, octanoyl-ACP => dihydrolipoyl-E2/H (M00881)
* Heme biosynthesis, bacteria, glutamyl-tRNA => coproporphyrin III => heme (M00926)
* Pyridoxal phosphate biosynthesis, R5P + glyceraldehyde-3P + glutamine => pyridoxal-P (M00916)
* Menaquinone biosynthesis, futalosine pathway (M00930)
